One subsystem of 644_or_mb1_mdr_rdr_dp_mb2_lib_bz_fix (JorgeAEP/JorgeEspejel_MasterThesis), a genome-scale metabolic model of an organism or community that the file does not name: 8 reactions and 3 genes.
The model file names no subsystems; reactions are grouped by the subsystem or pathway that their identifiers have in BiGG, VMH, KEGG or MetaCyc, so a group may be only a fragment of its pathway.

1. 3 hydroxyisobutyrate dehydrogenase
   3-Hydroxy-2-methylpropanoate + NAD+ -> 2-Methyl-3-oxopropanoate + H+ + NADH  (cytosol)
   Genes: JMCDPC_00833
   MetaNetX MNXR100632

2. Histidinol phosphate transaminase, EC 2.6.1.9
   L-Glutamate + 3-(Imidazol-4-yl)-2-oxopropyl phosphate <-> 2-Oxoglutarate + L-Histidinol phosphate  (cytosol)
   Rhea 23744, 23745; KEGG R03243; MetaNetX MNXR95852

3. L methionine R oxide reductase  trdrd
   L methionine R oxide + Reduced thioredoxin -> H2O + L-Methionine + Oxidized thioredoxin  (cytosol)
   MetaNetX MNXR101485

4. L methionine S oxide reductase  H2O2
   Hydrogen peroxide + L-Methionine -> H2O + L Methionine S oxide  (cytosol)
   Genes: JMCDPC_02885
   MetaNetX MNXR101479

5. L methionine S oxide reductase  trdrd, EC 1.8.4.13, 1.8.4.14
   L Methionine S oxide + Reduced thioredoxin -> H2O + L-Methionine + Oxidized thioredoxin  (cytosol)
   Genes: JMCDPC_02885
   KEGG R02025; MetaNetX MNXR101484

6. 5 deoxyribos 5 ylhomocysteinase, EC 4.4.1.21
   H2O + S-Ribosyl-L-homocysteine -> L-Homocysteine + D-Ribose  (cytosol)
   MetaNetX MNXR104027

7. Sulfinoalanine decarboxylase, EC 4.1.1.15, 4.1.1.29
   L-Cysteate + H+ -> CO2 + Taurine  (cytosol)
   Rhea 25221, 25222; KEGG R01682; MetaNetX MNXR101032

8. 2 keto 4 methylthiobutyrate transamination
   2-keto-4-methylthiobutyrate + L-Aspartate -> L-Methionine + Oxaloacetate  (cytosol)
   Genes: JMCDPC_01961
   MetaNetX MNXR105129

Subsystem: Amino acids and related molecules